One subsystem of blankName (saracardoso/Metabolic_Models), a genome-scale metabolic model of Homo sapiens: 10 reactions and 4 genes.

reaction | equation | compartment | EC | gene rule | PMID
MAR03960 | 2 H+ + 2 O2- -> H2O2 + O2 | cytosol | 1.15.1.1 | SOD3 or SOD2 or SOD1 | 17603022, 6240978, 7876265 Closed in the default model.
MAR03980 | 2 H2O2 -> 2 H2O + O2 | cytosol | 1.11.1.6 | CAT | 12054464, 1657986 Closed in the default model.
MAR03982 | 2 H2O2 -> 2 H2O + O2 | mitochondria | 1.11.1.6 | CAT | 12054464, 1657986
MAR04767 | bilirubin + bilirubin-bisglucuronoside -> 2 bilirubin-monoglucuronoside | endoplasmic reticulum | 2.4.1.95 | - | -
MAR06608 | hydroxide -> hydroxyl radical | cytosol | - | - | - Closed in the default model.
MAR08409 | 2 H+ + 2 O2- -> H2O2 + O2 | extracellular | 1.15.1.1 | SOD3 | - Closed in the default model.
MAR08410 | 2 H+ + 2 O2- -> H2O2 + O2 | mitochondria | 1.15.1.1 | SOD2 | -
MAR08413 | 2 H+ + 2 O2- -> H2O2 + O2 | nucleus | 1.15.1.1 | SOD1 | -
MAR08415 | 2 H+ + 2 O2- -> H2O2 + O2 | peroxisome | 1.15.1.1 | SOD1 | -
Catalase | 2 H2O2 -> 2 H2O + O2 | endoplasmic reticulum | - | - | - Closed in the default model.

Genes: SOD3, SOD2, SOD1, CAT

Subsystem: ROS detoxification